# Cardiolipin Biosynthesis CL(i-14:0/i-17:0/i-14:0/a-17:0)[rac] (PW477288)

Organism: Homo sapiens
Category: Metabolic

## Description
Cardiolipin (CL) is an important component of the inner mitochondrial membrane where it constitutes about 20% of the total lipid composition. It is essential for the optimal function of numerous enzymes that are involved in mitochondrial energy metabolism (Wikipedia). Cardiolipin biosynthesis occurs mainly in the mitochondria, but there also exists an alternative synthesis route for CDP-diacylglycerol that takes place in the endoplasmic reticulum. This second route may supplement this pathway. All membrane-localized enzymes are coloured dark green in the image. First, dihydroxyacetone phosphate (or glycerone phosphate) from glycolysis is used by the cytosolic enzyme glycerol-3-phosphate dehydrogenase [NAD(+)] to synthesize sn-glycerol 3-phosphate. Second, the mitochondrial outer membrane enzyme glycerol-3-phosphate acyltransferase esterifies an acyl-group to the sn-1 position of sn-glycerol 3-phosphate to form 1-acyl-sn-glycerol 3-phosphate (lysophosphatidic acid or LPA). Third, the enzyme 1-acyl-sn-glycerol-3-phosphate acyltransferase converts LPA into phosphatidic acid (PA or 1,2-diacyl-sn-glycerol 3-phosphate) by esterifying an acyl-group to the sn-2 position of the glycerol backbone. PA is then transferred to the inner mitochondrial membrane to continue cardiolipin synthesis. Fourth, magnesium-dependent phosphatidate cytidylyltransferase catalyzes the conversion of PA into CDP-diacylglycerol. Fifth, CDP-diacylglycerol--glycerol-3-phosphate 3-phosphatidyltransferase synthesizes phosphatidylglycerophosphate (PGP). Sixth, phosphatidylglycerophosphatase and protein-tyrosine phosphatase dephosphorylates PGP to form phosphatidylglycerol (PG). Last, cardiolipin synthase catalyzes the synthesis of cardiolipin by transferring a phosphatidyl group from a second CDP-diacylglycerol to PG. It requires a divalent metal cation cofactor.

## Proteins
Glycerol-3-phosphate dehydrogenase [NAD(+)], cytoplasmic (GPD1, P21695); 1-Acyl-sn-glycerol-3-phosphate acyltransferase epsilon (AGPAT5, Q9NUQ2); Phosphatidate cytidylyltransferase 2 (CDS2, O95674); CDP-diacylglycerol--glycerol-3-phosphate 3-phosphatidyltransferase, mitochondrial (PGS1, Q32NB8); Phosphatidylglycerophosphatase and protein-tyrosine phosphatase 1 (PTPMT1, Q8WUK0); Cardiolipin synthase (CRLS1, Q9UJA2); Glycerol-3-phosphate acyltransferase

## Genes in the diagram
GPAM

## Metabolites
CDP-DG(i-14:0/a-17:0); CDP-DG(i-14:0/i-17:0); Coenzyme A; Cytidine monophosphate; Cytidine triphosphate; Dihydroxyacetone phosphate; Glycerol 3-phosphate; Hydrogen Ion; Isoheptadecanoyl-CoA; Isotetradecanoyl-CoA; LysoPA(i-14:0/0:0); NAD; NADH; PA(i-14:0/i-17:0); PG(16:0/16:0); PGP(i-14:0/i-17:0); Phosphate; Pyrophosphate; Water

## Reactions among these elements
1. Dihydroxyacetone phosphate + NADH => Glycerol 3-phosphate + NAD; catalyst: Glycerol-3-phosphate dehydrogenase [NAD(+)], cytoplasmic (GPD1)
2. Isotetradecanoyl-CoA + Glycerol 3-phosphate => Coenzyme A + LysoPA(i-14:0/0:0); catalyst: Glycerol-3-phosphate acyltransferase (GPAM)
3. LysoPA(i-14:0/0:0) + Isoheptadecanoyl-CoA => PA(i-14:0/i-17:0) + Coenzyme A; catalyst: 1-Acyl-sn-glycerol-3-phosphate acyltransferase epsilon (AGPAT5)
4. Cytidine triphosphate + PA(i-14:0/i-17:0) => Pyrophosphate + CDP-DG(i-14:0/i-17:0); catalyst: Phosphatidate cytidylyltransferase 2 (CDS2)
5. CDP-DG(i-14:0/i-17:0) + Glycerol 3-phosphate => PGP(i-14:0/i-17:0) + Cytidine monophosphate; catalyst: CDP-diacylglycerol--glycerol-3-phosphate 3-phosphatidyltransferase, mitochondrial (PGS1)

## References
PMID 16678169, PMID 21173190, PMID 22409430, PMID 18238778